Tryptophan metabolism in Archaeoglobus fulgidus (strain ATCC 49558 / VC-16 / DSM 4304 / JCM 9628 / NBRC 100126)
Subsystem of Path2Models BMID000000140871, a genome-scale metabolic model of Archaeoglobus fulgidus (strain ATCC 49558 / VC-16 / DSM 4304 / JCM 9628 / NBRC 100126). It holds 5 reactions and 17 genes.
The model assigns no subsystems; reactions are grouped by the KEGG pathway of their KEGG reaction, so a group may be only a fragment of its pathway. Arrows are two-way because the pipeline did not curate directions.

reaction | equation | compartment | EC | gene rule | PMID
MNXR341_i: Acetyl-CoA:acetyl-CoA C-acetyltransferase | CoA + acetoacetyl-CoA(4-) <=> 2 acetyl-CoA(4-) | intracellular | 2.3.1.16, 2.3.1.9 | AF_RS00080 [AF0018] or AF_RS00655 [AF0133] or AF_RS01430 [AF0283] or AF_RS02225 [AF0438] or AF_RS04900 [AF0968] or AF_RS05210 [AF1028] or AF_RS12185 [AF2416] | -
MNXR58248_i: Glutaryl-CoA:(acceptor) 2,3-oxidoreductase (decarboxylating) | CO(2) + crotonoyl-CoA(4-) + a reduced electron-transfer flavoprotein <=> Electron-transferring flavoprotein + glutaryl-CoA(5-) | intracellular | 1.3.8.6, 1.3.99.7 | AF_RS05020 [AF0991] | -
MNXR46091_i: R02670 | 2 H(+) + 2 hydrogen peroxide + 2 superoxide + Cinnavalininate <=> 2 3-hydroxyanthranilate + 4 dioxygen | intracellular | 1.11.1.21, 1.11.1.6 | katG [AF2233] | -
MNXR2899_i: (S)-3-Hydroxybutanoyl-CoA:NAD+ oxidoreductase | H(+) + NADH(2-) + acetoacetyl-CoA(4-) <=> (S)-3-hydroxybutanoyl-CoA(4-) + NAD(+) | intracellular | 1.1.1.157, 1.1.1.211, 1.1.1.35 | AF_RS06030 [AF1190] or AF_RS01440 [AF0285] | -
MNXR1863_i: (S)-3-Hydroxybutanoyl-CoA hydro-lyase | H2O + crotonoyl-CoA(4-) <=> (S)-3-hydroxybutanoyl-CoA(4-) | intracellular | 4.2.1.-, 4.2.1.116, 4.2.1.17, 4.2.1.55 | AF_RS01440 [AF0285] or AF_RS02210 [AF0435] or MetaCyc_GJBC_446_MONOMER or MetaCyc_GJBC_701_MONOMER or MetaCyc_GJBC_985_MONOMER or MetaCyc_GJBC_1675_MONOMER or MetaCyc_GJBC_2481_MONOMER | -